SRR9220350.asm1 (Gibbons-Lab/2021_microbiome_course_data): Glycerophospholipid metabolism
Organism: an organism or community that the file does not name
161 reactions and 29 genes.
The model file names no subsystems; reactions are grouped by the subsystem or pathway that their identifiers have in BiGG, VMH, KEGG or MetaCyc, so a group may be only a fragment of its pathway.

reaction | equation | compartment | EC | gene rule | PMID
2AACLPGT161: 2 acyl acyl carrier protein glycerophospho glycerol acyltransferase  n C160 | 2-Acyl-sn-glycero-3-phosphoglycerol (n-C16:1) + Cis-hexadec-9-enoyl-[acyl-carrier protein] (n-C16:1) → Acyl carrier protein + Phosphatidylglycerol (dihexadec-9-enoyl, n-C16:1) | cytosol | - | k141_230_56 | -
2AACLPPEAT161: 2 acyl acyl carrier protein glycerophospho glycerol acyltransferase  n C160 | 2-Acyl-sn-glycero-3-phosphoethanolamine (n-C16:1) + Cis-hexadec-9-enoyl-[acyl-carrier protein] (n-C16:1) → Acyl carrier protein + Phosphatidylethanolamine (dihexadec-9enoyl, n-C16:1) | cytosol | - | k141_230_56 | -
2AGPEAT140: 2-acyl-glycerophospho-ethanolamine acyltransferase (n-C14:0) | 2-Acyl-sn-glycero-3-phosphoethanolamine (n-C14:0) + ATP + Tetradecanoate (n-C14:0) → AMP + Phosphatidylethanolamine (ditetradecanoyl, n-C14:0) + Diphosphate | cytosol | - | k141_230_57 | -
2AGPEAT160: 2-acyl-glycerophospho-ethanolamine acyltransferase (n-C16:0) | 2-Acyl-sn-glycero-3-phosphoethanolamine (n-C16:0) + ATP + Hexadecanoate (n-C16:0) → AMP + Phosphatidylethanolamine (dihexadecanoyl, n-C16:0) + Diphosphate | cytosol | 2.3.1.40 | k141_230_57 | -
2AGPEAT180: 2-acyl-glycerophospho-ethanolamine acyltransferase (n-C18:0) | 2-Acyl-sn-glycero-3-phosphoethanolamine (n-C18:0) + ATP + Octadecanoate (n-C18:0) → AMP + Phosphatidylethanolamine (dioctadecanoyl, n-C18:0) + Diphosphate | cytosol | 2.3.1.40 | k141_230_57 | -
2AGPEAT181: 2-acyl-glycerophospho-ethanolamine acyltransferase (n-C18:1) | 2-Acyl-sn-glycero-3-phosphoethanolamine (n-C18:1) + ATP + Octadecenoate (n-C18:1) → AMP + Phosphatidylethanolamine (dioctadec-11-enoyl, n-C18:1) + Diphosphate | cytosol | - | k141_230_57 | -
2AGPGAT140: 2-acyl-glycerophospho-glycerol acyltransferase (n-C14:0) | 2-Acyl-sn-glycero-3-phosphoglycerol (n-C14:0) + ATP + Tetradecanoate (n-C14:0) → AMP + Phosphatidylglycerol (ditetradecanoyl, n-C14:0) + Diphosphate | cytosol | - | k141_230_57 | -
2AGPGAT160: 2-acyl-glycerophospho-glycerol acyltransferase (n-C16:0) | 2-Acyl-sn-glycero-3-phosphoglycerol (n-C16:0) + ATP + Hexadecanoate (n-C16:0) → AMP + Phosphatidylglycerol (dihexadecanoyl, n-C16:0) + Diphosphate | cytosol | - | k141_230_57 | -
2AGPGAT180: 2-acyl-glycerophospho-glycerol acyltransferase (n-C18:0) | 2-Acyl-sn-glycero-3-phosphoglycerol (n-C18:0) + ATP + Octadecanoate (n-C18:0) → AMP + Phosphatidylglycerol (dioctadecanoyl, n-C18:0) + Diphosphate | cytosol | - | k141_230_57 | -
2AGPGAT181: 2-acyl-glycerophospho-glycerol acyltransferase (n-C18:1) | 2-Acyl-sn-glycero-3-phosphoglycerol (n-C18:1) + ATP + Octadecenoate (n-C18:1) → AMP + Phosphatidylglycerol (dioctadec-11-enoyl, n-C18:1) + Diphosphate | cytosol | - | k141_230_57 | -
ACPPAT120: Acyl-(acyl carrier protein):phosphate acyltransferase (C12:0) | Dodecanoyl-ACP (n-C12:0ACP) + H+ + Phosphate → Acyl carrier protein + Dodecanoly-phosphate (n-C12:0) | cytosol | - | k141_13_149 or (k141_13_145 and k141_13_149) | -
APG3PAT120: Acyl-phosphate:glycerol-3-phosphate acyltransferase (C12:0) | Dodecanoly-phosphate (n-C12:0) + Glycerol 3-phosphate → 1-dodecanoyl-sn-glycerol 3-phosphate + H+ + Phosphate | cytosol | - | k141_46_9 | -
AGPAT120: 1-tetradecanoyl-sn-glycerol 3-phosphate O-acyltransferase (n-C12:0) | 1-dodecanoyl-sn-glycerol 3-phosphate + Dodecanoyl-ACP (n-C12:0ACP) → Acyl carrier protein + 1,2-didodecanoyl-sn-glycerol 3-phosphate | cytosol | 2.3.1.51 | k141_46_50 | -
DASYN120: CDP-diacylglycerol synthetase (n-C12:0) | CTP + H+ + 1,2-didodecanoyl-sn-glycerol 3-phosphate → CDP-1,2-didodecanoylglycerol + Diphosphate | cytosol | 2.7.7.41 | k141_227_27 or k141_85_39 | -
CDAPPA120: CDP-Diacylglycerol pyrophostatase (n-C12:0) | CDP-1,2-didodecanoylglycerol + H2O → CMP + 2 H+ + 1,2-didodecanoyl-sn-glycerol 3-phosphate | cytosol | 3.6.1.26 | k141_147_50 | -
PAPA120: Phosphatidate phosphatase (n-C12:0) | H2O + 1,2-didodecanoyl-sn-glycerol 3-phosphate → 1,2-Diacyl-sn-glycerol (didodecanoyl, n-C12:0) + Phosphate | cytosol | - | k141_49_29 | -
DAGK120: Diacylglycerol kinase (n-C12:0) | 1,2-Diacyl-sn-glycerol (didodecanoyl, n-C12:0) + ATP → ADP + H+ + 1,2-didodecanoyl-sn-glycerol 3-phosphate | cytosol | - | k141_168_35 | -
PGSA120: Phosphatidylglycerol synthase (n-C12:0) | CDP-1,2-didodecanoylglycerol + Glycerol 3-phosphate → CMP + H+ + Phosphatidylglycerophosphate (didodecanoyl, n-C12:0) | cytosol | 2.7.8.5 | k141_88_55 | -
PGPP120: Phosphatidylglycerol phosphate phosphatase (n-C14:0) | H2O + Phosphatidylglycerophosphate (didodecanoyl, n-C12:0) → Phosphatidylglycerol (didodecanoyl, n-C12:0) + Phosphate | cytosol | 3.1.3.27 | k141_44_44 or k141_49_29 | -
PSSA120: Phosphatidylserine syntase (n-C12:0) | CDP-1,2-didodecanoylglycerol + L-Serine → CMP + H+ + Phosphatidylserine (didodecanoyl, n-C12:0) | cytosol | 2.7.8.8 | k141_146_107 | -
PSD120: Phosphatidylserine decarboxylase (n-C12:0) | H+ + Phosphatidylserine (didodecanoyl, n-C12:0) → CO2 + Phosphatidylethanolamine (didodecanoyl, n-C12:0) | cytosol | 4.1.1.65 | k141_220_28 | -
APH120: Acylphosphatase (C12:0) | Dodecanoly-phosphate (n-C12:0) + H2O → Dodecanoate (n-C12:0) + 2 H+ + Phosphate | cytosol | - | k141_15_60 | -
2AGPEAT120: 2-acyl-glycerophospho-ethanolamine acyltransferase (n-C12:0) | 2-Acyl-sn-glycero-3-phosphoethanolamine (n-C12:0) + ATP + Dodecanoate (n-C12:0) → AMP + Phosphatidylethanolamine (didodecanoyl, n-C12:0) + Diphosphate | cytosol | - | k141_230_57 | -
2AGPGAT120: 2-acyl-glycerophospho-glycerol acyltransferase (n-C12:0) | 2-Acyl-sn-glycero-3-phosphoglycerol (n-C12:0) + ATP + Dodecanoate (n-C12:0) → AMP + Phosphatidylglycerol (didodecanoyl, n-C12:0) + Diphosphate | cytosol | - | k141_230_57 | -
ACPPAT141: Acyl-(acyl carrier protein):phosphate acyltransferase (C14:1) | H+ + Phosphate + Cis-tetradec-7-enoyl-[acyl-carrier protein] (n-C14:1) → Acyl carrier protein + Tetradecanoyl-phosphate (n-C14:1) | cytosol | - | k141_13_149 or (k141_13_145 and k141_13_149) | -
APG3PAT141: Acyl-phosphate:glycerol-3-phosphate acyltransferase (C14:1) | Glycerol 3-phosphate + Tetradecanoyl-phosphate (n-C14:1) → 1-tetradec-7-enoyl-sn-glycerol 3-phosphate + H+ + Phosphate | cytosol | - | k141_46_9 | -
AGPAT141: 1-tetradec-7-enoyl-sn-glycerol 3-phosphate O-acyltransferase (n-C14:1) | 1-tetradec-7-enoyl-sn-glycerol 3-phosphate + Cis-tetradec-7-enoyl-[acyl-carrier protein] (n-C14:1) → Acyl carrier protein + 1,2-ditetradec-7-enoyl-sn-glycerol 3-phosphate | cytosol | 2.3.1.51 | k141_46_50 | -
DASYN141: CDP-diacylglycerol synthetase (n-C14:1) | CTP + H+ + 1,2-ditetradec-7-enoyl-sn-glycerol 3-phosphate → CDP-1,2-ditetradec-7-enoylglycerol + Diphosphate | cytosol | 2.7.7.41 | k141_227_27 or k141_85_39 | -
CDAPPA141: CDP-Diacylglycerol pyrophostatase (n-C14:1) | CDP-1,2-ditetradec-7-enoylglycerol + H2O → CMP + 2 H+ + 1,2-ditetradec-7-enoyl-sn-glycerol 3-phosphate | cytosol | 3.6.1.26 | k141_147_50 | -
PAPA141: Phosphatidate phosphatase (n-C14:1) | H2O + 1,2-ditetradec-7-enoyl-sn-glycerol 3-phosphate → 1,2-Diacyl-sn-glycerol (ditetradec-7-enoyl, n-C14:1) + Phosphate | cytosol | - | k141_49_29 | -
DAGK141: Diacylglycerol kinase (n-C14:1) | 1,2-Diacyl-sn-glycerol (ditetradec-7-enoyl, n-C14:1) + ATP → ADP + H+ + 1,2-ditetradec-7-enoyl-sn-glycerol 3-phosphate | cytosol | - | k141_168_35 | -
PGSA141: Phosphatidylglycerol synthase (n-C14:1) | CDP-1,2-ditetradec-7-enoylglycerol + Glycerol 3-phosphate → CMP + H+ + Phosphatidylglycerophosphate (ditetradec-7-enoyl, n-C14:1) | cytosol | - | k141_88_55 | -
PGPP141: Phosphatidylglycerol phosphate phosphatase (n-C14:1) | H2O + Phosphatidylglycerophosphate (ditetradec-7-enoyl, n-C14:1) → Phosphatidylglycerol (ditetradec-7-enoyl, n-C14:1) + Phosphate | cytosol | - | k141_44_44 or k141_49_29 | -
PSSA141: Phosphatidylserine syntase (n-C14:1) | CDP-1,2-ditetradec-7-enoylglycerol + L-Serine → CMP + H+ + Phosphatidylserine (ditetradec-7-enoyl, n-C14:1) | cytosol | - | k141_146_107 | -
PSD141: Phosphatidylserine decarboxylase (n-C14:1) | H+ + Phosphatidylserine (ditetradec-7-enoyl, n-C14:1) → CO2 + Phosphatidylethanolamine (ditetradec-7-enoyl, n-C14:1) | cytosol | - | k141_220_28 | -
APH141: Acylphosphatase (C14:1) | H2O + Tetradecanoyl-phosphate (n-C14:1) → 2 H+ + Phosphate + Tetradecenoate (n-C14:1) | cytosol | - | k141_15_60 | -
2AGPEAT141: 2-acyl-glycerophospho-ethanolamine acyltransferase (n-C14:1) | 2-Acyl-sn-glycero-3-phosphoethanolamine (n-C14:1) + ATP + Tetradecenoate (n-C14:1) → AMP + Phosphatidylethanolamine (ditetradec-7-enoyl, n-C14:1) + Diphosphate | cytosol | - | k141_230_57 | -
2AGPGAT141: 2-acyl-glycerophospho-glycerol acyltransferase (n-C14:1) | 2-Acyl-sn-glycero-3-phosphoglycerol (n-C14:1) + ATP + Tetradecenoate (n-C14:1) → AMP + Phosphatidylglycerol (ditetradec-7-enoyl, n-C14:1) + Diphosphate | cytosol | - | k141_230_57 | -
ACPPAT161: Acyl-(acyl carrier protein):phosphate acyltransferase (C16:1) | H+ + Cis-hexadec-9-enoyl-[acyl-carrier protein] (n-C16:1) + Phosphate → Acyl carrier protein + Hexadecanoyl-phosphate (n-C16:1) | cytosol | - | k141_13_149 or (k141_13_145 and k141_13_149) | -
APG3PAT161: Acyl-phosphate:glycerol-3-phosphate acyltransferase (C16:1) | Glycerol 3-phosphate + Hexadecanoyl-phosphate (n-C16:1) → 1-hexadec-9-enoyl-sn-glycerol 3-phosphate + H+ + Phosphate | cytosol | - | k141_46_9 | -
AGPAT161: 1-hexadec-7-enoyl-sn-glycerol 3-phosphate O-acyltransferase (n-C16:1) | 1-hexadec-9-enoyl-sn-glycerol 3-phosphate + Cis-hexadec-9-enoyl-[acyl-carrier protein] (n-C16:1) → Acyl carrier protein + 1,2-dihexadec-9-enoyl-sn-glycerol 3-phosphate | cytosol | 2.3.1.51 | k141_46_50 | -
DASYN161: CDP-diacylglycerol synthetase (n-C16:1) | CTP + H+ + 1,2-dihexadec-9-enoyl-sn-glycerol 3-phosphate → CDP-1,2-dihexadec-9-enoylglycerol + Diphosphate | cytosol | 2.7.7.41 | k141_227_27 or k141_85_39 | -
CDAPPA161: CDP-Diacylglycerol pyrophostatase (n-C16:1) | CDP-1,2-dihexadec-9-enoylglycerol + H2O → CMP + 2 H+ + 1,2-dihexadec-9-enoyl-sn-glycerol 3-phosphate | cytosol | 3.6.1.26 | k141_147_50 | -
PAPA161: Phosphatidate phosphatase (n-C16:1) | H2O + 1,2-dihexadec-9-enoyl-sn-glycerol 3-phosphate → 1,2-Diacyl-sn-glycerol (dihexadec-9-enoyl, n-C16:1) + Phosphate | cytosol | - | k141_49_29 | -
DAGK161: Diacylglycerol kinase (n-C16:1) | 1,2-Diacyl-sn-glycerol (dihexadec-9-enoyl, n-C16:1) + ATP → ADP + H+ + 1,2-dihexadec-9-enoyl-sn-glycerol 3-phosphate | cytosol | - | k141_168_35 | -
PGSA161: Phosphatidylglycerol synthase (n-C16:1) | CDP-1,2-dihexadec-9-enoylglycerol + Glycerol 3-phosphate → CMP + H+ + Phosphatidylglycerophosphate (dihexadec-9-enoyl, n-C16:1) | cytosol | 2.7.8.5 | k141_88_55 | -
PGPP161: Phosphatidylglycerol phosphate phosphatase (n-C16:1) | H2O + Phosphatidylglycerophosphate (dihexadec-9-enoyl, n-C16:1) → Phosphatidylglycerol (dihexadec-9-enoyl, n-C16:1) + Phosphate | cytosol | 3.1.3.27 | k141_44_44 or k141_49_29 | -
PSSA161: Phosphatidylserine syntase (n-C16:1) | CDP-1,2-dihexadec-9-enoylglycerol + L-Serine → CMP + H+ + Phosphatidylserine (dihexadec-9-enoyl, n-C16:1) | cytosol | 2.7.8.8 | k141_146_107 | -
PSD161: Phosphatidylserine decarboxylase (n-C16:1) | H+ + Phosphatidylserine (dihexadec-9-enoyl, n-C16:1) → CO2 + Phosphatidylethanolamine (dihexadec-9enoyl, n-C16:1) | cytosol | 4.1.1.65 | k141_220_28 | -
APH161: Acylphosphatase (C16:1) | H2O + Hexadecanoyl-phosphate (n-C16:1) → 2 H+ + Hexadecenoate (n-C16:1) + Phosphate | cytosol | - | k141_15_60 | -
2AGPEAT161: 2-acyl-glycerophospho-ethanolamine acyltransferase (n-C16:1) | 2-Acyl-sn-glycero-3-phosphoethanolamine (n-C16:1) + ATP + Hexadecenoate (n-C16:1) → AMP + Phosphatidylethanolamine (dihexadec-9enoyl, n-C16:1) + Diphosphate | cytosol | - | k141_230_57 | -
2AGPGAT161: 2-acyl-glycerophospho-glycerol acyltransferase (n-C16:1) | 2-Acyl-sn-glycero-3-phosphoglycerol (n-C16:1) + ATP + Hexadecenoate (n-C16:1) → AMP + Phosphatidylglycerol (dihexadec-9-enoyl, n-C16:1) + Diphosphate | cytosol | - | k141_230_57 | -
ALR4x: Aldose reductase (acetol) | Acetol cytosol + H+ + NADH → (R)-Propane-1,2-diol + NAD+ | cytosol | - | k141_147_23 | -
GPDDA1: Glycerophosphodiester phosphodiesterase (Glycerophosphocholine) | Sn-Glycero-3-phosphocholine + H2O → Choline + Glycerol 3-phosphate + H+ | cytosol | 3.1.4.2, 3.1.4.46 | k141_114_36 or k141_14_20 | -
G3PAT120: Glycerol-3-phosphate acyltransferase (C12:0) | Dodecanoyl-ACP (n-C12:0ACP) + Glycerol 3-phosphate → 1-dodecanoyl-sn-glycerol 3-phosphate + Acyl carrier protein | cytosol | 2.3.1.15 | k141_13_149 or k141_168_34 or (k141_13_145 and k141_168_34) | -
G3PAT141: Glycerol-3-phosphate acyltransferase (C14:1) | Glycerol 3-phosphate + Cis-tetradec-7-enoyl-[acyl-carrier protein] (n-C14:1) → 1-tetradec-7-enoyl-sn-glycerol 3-phosphate + Acyl carrier protein | cytosol | 2.3.1.15 | k141_168_34 or (k141_13_145 and k141_168_34) | -
G3PAT161: Glycerol-3-phosphate acyltransferase (C16:1) | Glycerol 3-phosphate + Cis-hexadec-9-enoyl-[acyl-carrier protein] (n-C16:1) → 1-hexadec-9-enoyl-sn-glycerol 3-phosphate + Acyl carrier protein | cytosol | 2.3.1.15 | k141_13_149 or k141_168_34 or (k141_13_145 and k141_168_34) | -
G3PD1ir: Glycerol 3 phosphate dehydrogenase  NAD | Dihydroxyacetone phosphate + H+ + NADH ⇌ Glycerol 3-phosphate + NAD+ | cytosol | 1.1.1.8, 1.1.1.94 | k141_202_15 | -
G3PD4: Glycerol 3 phosphate dehydrogenase  menaquinone 7 | Glycerol 3-phosphate + Menaquinone 7 → Dihydroxyacetone phosphate + Menaquinol 7 | cytosol | - | k141_45_87 | -
PGSA140: Phosphatidylglycerol synthase (n-C14:0) | CDP-1,2-ditetradecanoylglycerol + Glycerol 3-phosphate → CMP + H+ + Phosphatidylglycerophosphate (ditetradecanoyl, n-C14:0) | cytosol | - | k141_88_55 | -
PGPP140: Phosphatidylglycerol phosphate phosphatase (n-C14:0) | H2O + Phosphatidylglycerophosphate (ditetradecanoyl, n-C14:0) → Phosphatidylglycerol (ditetradecanoyl, n-C14:0) + Phosphate | cytosol | - | k141_44_44 or k141_49_29 | -
PGSA160: Phosphatidylglycerol synthase (n-C16:0) | CDP-1,2-dihexadecanoylglycerol + Glycerol 3-phosphate → CMP + H+ + Phosphatidylglycerophosphate (dihexadecanoyl, n-C16:0) | cytosol | 2.7.8.5 | k141_88_55 | -
PGPP160: Phosphatidylglycerol phosphate phosphatase (n-C16:0) | H2O + Phosphatidylglycerophosphate (dihexadecanoyl, n-C16:0) → Phosphatidylglycerol (dihexadecanoyl, n-C16:0) + Phosphate | cytosol | 3.1.3.27 | k141_44_44 or k141_49_29 | -
PGSA180: Phosphatidylglycerol synthase (n-C18:0) | CDP-1,2-dioctadecanoylglycerol + Glycerol 3-phosphate → CMP + H+ + Phosphatidylglycerophosphate (dioctadecanoyl, n-C18:0) | cytosol | 2.7.8.5 | k141_88_55 | -
PGPP180: Phosphatidylglycerol phosphate phosphatase (n-C18:0) | H2O + Phosphatidylglycerophosphate (dioctadecanoyl, n-C18:0) → Phosphatidylglycerol (dioctadecanoyl, n-C18:0) + Phosphate | cytosol | 3.1.3.27 | k141_44_44 or k141_49_29 | -
PGSA181: Phosphatidylglycerol synthase (n-C18:1) | CDP-1,2-dioctadec-11-enoylglycerol + Glycerol 3-phosphate → CMP + H+ + Phosphatidylglycerophosphate (dioctadec-11-enoyl, n-C18:1) | cytosol | 2.7.8.5 | k141_88_55 | -
PGPP181: Phosphatidylglycerol phosphate phosphatase (n-C18:1) | H2O + Phosphatidylglycerophosphate (dioctadec-11-enoyl, n-C18:1) → Phosphatidylglycerol (dioctadec-11-enoyl, n-C18:1) + Phosphate | cytosol | 3.1.3.27 | k141_44_44 or k141_49_29 | -
GPDDA1pp: Glycerophosphodiester phosphodiesterase (Glycerophosphocholine) | Sn-Glycero-3-phosphocholine + H2O → Choline + Glycerol 3-phosphate + H+ | periplasm | 3.1.4.2, 3.1.4.46 | k141_114_36 | -
GPDDA3: Glycerophosphodiester phosphodiesterase (Glycerophosphoserine) | Glycerophosphoserine + H2O → Glycerol 3-phosphate + H+ + L-Serine | cytosol | 3.1.4.46 | k141_114_36 or k141_14_20 | -
GPDDA3pp: Glycerophosphodiester phosphodiesterase (Glycerophosphoserine) | Glycerophosphoserine + H2O → Glycerol 3-phosphate + H+ + L-Serine | periplasm | 3.1.4.46 | k141_114_36 | -
GPDDA5: Glycerophosphodiester phosphodiesterase (Glycerophosphoinositol) | Sn-Glycero-3-phospho-1-inositol + H2O → Glycerol 3-phosphate + H+ + Myo-Inositol | cytosol | 3.1.4.44 | k141_114_36 or k141_14_20 | -
GPDDA5pp: Glycerophosphodiester phosphodiesterase (Glycerophosphoinositol) | Sn-Glycero-3-phospho-1-inositol + H2O → Glycerol 3-phosphate + H+ + Myo-Inositol | periplasm | 3.1.4.44 | k141_114_36 | -
LPLIPAL2A120: Lysophospholipase L2 (2-acylglycerophosphotidate, n-C12:0) | 2-dodecanoyl-sn-glycerol 3-phosphate + H2O → Dodecanoate (n-C12:0) + Glycerol 3-phosphate + 2 H+ | cytosol | 3.1.1.5 | k141_140_11 | -
LPLIPAL2A141: Lysophospholipase L2 (2-acylglycerophosphotidate, n-C14:1) | 2-tetradec-7-enoyl-sn-glycerol 3-phosphate + H2O → Glycerol 3-phosphate + 2 H+ + Tetradecenoate (n-C14:1) | cytosol | 3.1.1.5 | k141_140_11 | -
LPLIPAL2A161: Lysophospholipase L2 (2-acylglycerophosphotidate, n-C16:1) | 2-hexadec-9-enoyl-sn-glycerol 3-phosphate + H2O → Glycerol 3-phosphate + 2 H+ + Hexadecenoate (n-C16:1) | cytosol | - | k141_140_11 | -
LPLIPAL2E120: Lysophospholipase L2 (2-acylglycerophosphoethanolamine, n-C12:0) | 2-Acyl-sn-glycero-3-phosphoethanolamine (n-C12:0) + H2O → Dodecanoate (n-C12:0) + Sn-Glycero-3-phosphoethanolamine + H+ | cytosol | - | k141_140_11 | -
GPDDA2: Glycerophosphodiester phosphodiesterase (Glycerophosphoethanolamine) | Sn-Glycero-3-phosphoethanolamine + H2O → Ethanolamine + Glycerol 3-phosphate + H+ | cytosol | 3.1.4.2, 3.1.4.46 | k141_114_36 or k141_14_20 | -
LPLIPAL2E141: Lysophospholipase L2 (2-acylglycerophosphoethanolamine, n-C14:1) | 2-Acyl-sn-glycero-3-phosphoethanolamine (n-C14:1) + H2O → Sn-Glycero-3-phosphoethanolamine + H+ + Tetradecenoate (n-C14:1) | cytosol | - | k141_140_11 | -
LPLIPAL2E161: Lysophospholipase L2 (2-acylglycerophosphoethanolamine, n-C16:1) | 2-Acyl-sn-glycero-3-phosphoethanolamine (n-C16:1) + H2O → Sn-Glycero-3-phosphoethanolamine + H+ + Hexadecenoate (n-C16:1) | cytosol | - | k141_140_11 | -
LPLIPAL2G120: Lysophospholipase L2 (2-acylglycerophosphoglycerol, n-C12:0) | 2-Acyl-sn-glycero-3-phosphoglycerol (n-C12:0) + H2O → Dodecanoate (n-C12:0) + Glycerophosphoglycerol + H+ | cytosol | - | k141_140_11 | -
GPDDA4: Glycerophosphodiester phosphodiesterase (Glycerophosphoglycerol) | Glycerophosphoglycerol + H2O → Glycerol 3-phosphate + Glycerol + H+ | cytosol | 3.1.4.46 | k141_114_36 or k141_14_20 | -
LPLIPAL2G141: Lysophospholipase L2 (2-acylglycerophosphoglycerol, n-C14:1) | 2-Acyl-sn-glycero-3-phosphoglycerol (n-C14:1) + H2O → Glycerophosphoglycerol + H+ + Tetradecenoate (n-C14:1) | cytosol | - | k141_140_11 | -
LPLIPAL2G161: Lysophospholipase L2 (2-acylglycerophosphoglycerol, n-C16:1) | 2-Acyl-sn-glycero-3-phosphoglycerol (n-C16:1) + H2O → Glycerophosphoglycerol + H+ + Hexadecenoate (n-C16:1) | cytosol | - | k141_140_11 | -
PGPP120pp: Phosphatidylglycerol phosphate phosphatase (periplasm, n-C14:0) | H2O + Phosphatidylglycerophosphate (didodecanoyl, n-C12:0) → Phosphatidylglycerol (didodecanoyl, n-C12:0) + Phosphate | periplasm | 3.1.3.27 | k141_44_44 or k141_49_29 | -
CLPNS120pp: Cardiolipin synthase (periplasmic, n-C12:0) | 2 Phosphatidylglycerol (didodecanoyl, n-C12:0) ⇌ Cardiolipin (tetradodecanoyl, n-C12:0) + Glycerol | periplasm | - | k141_13_11 or k141_13_193 or k141_40_17 | -
CLPNH120pp: Cardiolipin hydrolase (periplasm, n-C12:0) | Cardiolipin (tetradodecanoyl, n-C12:0) + H2O → H+ + 1,2-didodecanoyl-sn-glycerol 3-phosphate + Phosphatidylglycerol (didodecanoyl, n-C12:0) | periplasm | - | - | -
PLIPA1A120pp: Phospholipase A1 (phosphatidate, n-C12:0) (periplasm) | H2O + 1,2-didodecanoyl-sn-glycerol 3-phosphate → 2-dodecanoyl-sn-glycerol 3-phosphate + Dodecanoate (n-C12:0) | periplasm | 3.1.1.32 | k141_140_7 | -
PLIPA2A120pp: Phospholipase A2 (phosphatidate, n-C12:0) (periplasm) | H2O + 1,2-didodecanoyl-sn-glycerol 3-phosphate → 1-dodecanoyl-sn-glycerol 3-phosphate + Dodecanoate (n-C12:0) + H+ | periplasm | 3.1.1.4 | k141_140_7 | -
LPLIPAL1A120pp: Lysophospholipase L1 (2-acylglycerophosphotidate, n-C12:0) (periplasm) | 1-dodecanoyl-sn-glycerol 3-phosphate + H2O → Dodecanoate (n-C12:0) + Glycerol 3-phosphate + H+ | periplasm | 3.1.1.5 | k141_44_119 | -
PLIPA1G120pp: Phospholipase A1 (phosphatidylglycerol, n-C12:0) (periplasm) | H2O + Phosphatidylglycerol (didodecanoyl, n-C12:0) → 2-Acyl-sn-glycero-3-phosphoglycerol (n-C12:0) + Dodecanoate (n-C12:0) + H+ | periplasm | - | k141_140_7 | -
PLIPA2G120pp: Phospholipase A2 (phosphatidylglycerol, n-C12:0) (periplasm) | H2O + Phosphatidylglycerol (didodecanoyl, n-C12:0) → 1-Acyl-sn-glycero-3-phosphoglycerol (n-C12:0) + Dodecanoate (n-C12:0) + H+ | periplasm | - | k141_140_7 | -
LPLIPAL1G120pp: Lysophospholipase L1 (2-acylglycerophosphoglycerol, n-C12:0) (periplasm) | 1-Acyl-sn-glycero-3-phosphoglycerol (n-C12:0) + H2O → Dodecanoate (n-C12:0) + Glycerophosphoglycerol + H+ | periplasm | - | k141_44_119 | -
GPDDA4pp: Glycerophosphodiester phosphodiesterase (Glycerophosphoglycerol) | Glycerophosphoglycerol + H2O → Glycerol 3-phosphate + Glycerol + H+ | periplasm | 3.1.4.46 | k141_114_36 | -
CLPNS140pp: Cardiolipin synthase (periplasmic, n-C14:0) | 2 Phosphatidylglycerol (ditetradecanoyl, n-C14:0) ⇌ Cardiolipin (tetratetradecanoyl, n-C14:0) + Glycerol | periplasm | - | k141_13_11 or k141_13_193 or k141_40_17 | -
CLPNH140pp: Cardiolipin hydrolase (periplasm, n-C14:0) | Cardiolipin (tetratetradecanoyl, n-C14:0) + H2O → H+ + 1,2-ditetradecanoyl-sn-glycerol 3-phosphate + Phosphatidylglycerol (ditetradecanoyl, n-C14:0) | periplasm | - | - | -
PAPA140pp: Phosphatidate phosphatase (periplasmic, n-C14:0) | H2O + 1,2-ditetradecanoyl-sn-glycerol 3-phosphate → 1,2-Diacyl-sn-glycerol (ditetradecanoyl, n-C14:0) + Phosphate | periplasm | - | k141_49_29 | -
PLIPA1G140pp: Phospholipase A1 (phosphatidylglycerol, n-C14:0) (periplasm) | H2O + Phosphatidylglycerol (ditetradecanoyl, n-C14:0) → 2-Acyl-sn-glycero-3-phosphoglycerol (n-C14:0) + H+ + Tetradecanoate (n-C14:0) | periplasm | - | k141_140_7 | -
CLPNS141pp: Cardiolipin synthase (periplasmic, n-C14:1) | 2 Phosphatidylglycerol (ditetradec-7-enoyl, n-C14:1) ⇌ Cardiolipin (tetratetradec-7-enoyl, n-C14:1) + Glycerol | periplasm | - | k141_13_11 or k141_13_193 or k141_40_17 | -
CLPNH141pp: Cardiolipin hydrolase (periplasm, n-C14:1) | Cardiolipin (tetratetradec-7-enoyl, n-C14:1) + H2O → H+ + 1,2-ditetradec-7-enoyl-sn-glycerol 3-phosphate + Phosphatidylglycerol (ditetradec-7-enoyl, n-C14:1) | periplasm | - | - | -
PLIPA1A141pp: Phospholipase A1 (phosphatidate, n-C14:1) (periplasm) | H2O + 1,2-ditetradec-7-enoyl-sn-glycerol 3-phosphate → 2-tetradec-7-enoyl-sn-glycerol 3-phosphate + Tetradecenoate (n-C14:1) | periplasm | 3.1.1.32 | k141_140_7 | -
PLIPA2A141pp: Phospholipase A2 (phosphatidate, n-C14:1) (periplasm) | H2O + 1,2-ditetradec-7-enoyl-sn-glycerol 3-phosphate → 1-tetradec-7-enoyl-sn-glycerol 3-phosphate + H+ + Tetradecenoate (n-C14:1) | periplasm | 3.1.1.4 | k141_140_7 | -
LPLIPAL1A141pp: Lysophospholipase L1 (2-acylglycerophosphotidate, n-C14:1) (periplasm) | 1-tetradec-7-enoyl-sn-glycerol 3-phosphate + H2O → Glycerol 3-phosphate + H+ + Tetradecenoate (n-C14:1) | periplasm | 3.1.1.5 | k141_44_119 | -
PLIPA1G141pp: Phospholipase A1 (phosphatidylglycerol, n-C14:1) (periplasm) | H2O + Phosphatidylglycerol (ditetradec-7-enoyl, n-C14:1) → 2-Acyl-sn-glycero-3-phosphoglycerol (n-C14:1) + H+ + Tetradecenoate (n-C14:1) | periplasm | - | k141_140_7 | -
PLIPA2G141pp: Phospholipase A2 (phosphatidylglycerol, n-C14:1) (periplasm) | H2O + Phosphatidylglycerol (ditetradec-7-enoyl, n-C14:1) → 1-Acyl-sn-glycero-3-phosphoglycerol (n-C14:1) + H+ + Tetradecenoate (n-C14:1) | periplasm | - | k141_140_7 | -
LPLIPAL1G141pp: Lysophospholipase L1 (2-acylglycerophosphoglycerol, n-C14:1) (periplasm) | 1-Acyl-sn-glycero-3-phosphoglycerol (n-C14:1) + H2O → Glycerophosphoglycerol + H+ + Tetradecenoate (n-C14:1) | periplasm | - | k141_44_119 | -
CLPNS160pp: Cardiolipin synthase (periplasmic, n-C16:0) | 2 Phosphatidylglycerol (dihexadecanoyl, n-C16:0) ⇌ Cardiolipin (tetrahexadecanoyl, n-C16:0) + Glycerol | periplasm | - | k141_13_11 or k141_13_193 or k141_40_17 | -
CLPNH160pp: Cardiolipin hydrolase (periplasm, n-C16:0) | Cardiolipin (tetrahexadecanoyl, n-C16:0) + H2O → H+ + 1,2-dihexadecanoyl-sn-glycerol 3-phosphate + Phosphatidylglycerol (dihexadecanoyl, n-C16:0) | periplasm | - | - | -
PAPA160pp: Phosphatidate phosphatase (periplasmic, n-C16:0) | H2O + 1,2-dihexadecanoyl-sn-glycerol 3-phosphate → 1,2-Diacyl-sn-glycerol (dihexadecanoyl, n-C16:0) + Phosphate | periplasm | 3.1.3.4 | k141_49_29 | -
PLIPA1G160pp: Phospholipase A1 (phosphatidylglycerol, n-C16:0) (periplasm) | H2O + Phosphatidylglycerol (dihexadecanoyl, n-C16:0) → 2-Acyl-sn-glycero-3-phosphoglycerol (n-C16:0) + H+ + Hexadecanoate (n-C16:0) | periplasm | - | k141_140_7 | -
CLPNS161pp: Cardiolipin synthase (periplasmic, n-C16:1) | 2 Phosphatidylglycerol (dihexadec-9-enoyl, n-C16:1) ⇌ Cardiolipin (tetrahexadec-9-enoyl, n-C16:1) + Glycerol | periplasm | - | k141_13_11 or k141_13_193 or k141_40_17 | -
CLPNH161pp: Cardiolipin hydrolase (periplasm, n-C16:1) | Cardiolipin (tetrahexadec-9-enoyl, n-C16:1) + H2O → H+ + 1,2-dihexadec-9-enoyl-sn-glycerol 3-phosphate + Phosphatidylglycerol (dihexadec-9-enoyl, n-C16:1) | periplasm | - | - | -
PLIPA1A161pp: Phospholipase A1 (phosphatidate, n-C16:1) (periplasm) | H2O + 1,2-dihexadec-9-enoyl-sn-glycerol 3-phosphate → 2-hexadec-9-enoyl-sn-glycerol 3-phosphate + Hexadecenoate (n-C16:1) | periplasm | - | k141_140_7 | -
PLIPA2A161pp: Phospholipase A2 (phosphatidate, n-C16:1) (periplasm) | H2O + 1,2-dihexadec-9-enoyl-sn-glycerol 3-phosphate → 1-hexadec-9-enoyl-sn-glycerol 3-phosphate + H+ + Hexadecenoate (n-C16:1) | periplasm | - | k141_140_7 | -
LPLIPAL1A161pp: Lysophospholipase L1 (2-acylglycerophosphotidate, n-C16:1) (periplasm) | 1-hexadec-9-enoyl-sn-glycerol 3-phosphate + H2O → Glycerol 3-phosphate + H+ + Hexadecenoate (n-C16:1) | periplasm | - | k141_44_119 | -
PLIPA1G161pp: Phospholipase A1 (phosphatidylglycerol, n-C16:1) (periplasm) | H2O + Phosphatidylglycerol (dihexadec-9-enoyl, n-C16:1) → 2-Acyl-sn-glycero-3-phosphoglycerol (n-C16:1) + H+ + Hexadecenoate (n-C16:1) | periplasm | - | k141_140_7 | -
PLIPA2G161pp: Phospholipase A2 (phosphatidylglycerol, n-C16:1) (periplasm) | H2O + Phosphatidylglycerol (dihexadec-9-enoyl, n-C16:1) → 1-Acyl-sn-glycero-3-phosphoglycerol (n-C16:1) + H+ + Hexadecenoate (n-C16:1) | periplasm | - | k141_140_7 | -
LPLIPAL1G161pp: Lysophospholipase L1 (2-acylglycerophosphoglycerol, n-C16:1) (periplasm) | 1-Acyl-sn-glycero-3-phosphoglycerol (n-C16:1) + H2O → Glycerophosphoglycerol + H+ + Hexadecenoate (n-C16:1) | periplasm | - | k141_44_119 | -
CLPNS180pp: Cardiolipin synthase (periplasmic, n-C18:0) | 2 Phosphatidylglycerol (dioctadecanoyl, n-C18:0) ⇌ Cardiolipin (tetraoctadecanoyl, n-C18:0) + Glycerol | periplasm | - | k141_13_11 or k141_13_193 or k141_40_17 | -
CLPNH180pp: Cardiolipin hydrolase (periplasm, n-C18:0) | Cardiolipin (tetraoctadecanoyl, n-C18:0) + H2O → H+ + 1,2-dioctadecanoyl-sn-glycerol 3-phosphate + Phosphatidylglycerol (dioctadecanoyl, n-C18:0) | periplasm | - | - | -
PAPA180pp: Phosphatidate phosphatase (periplasmic, n-C18:0) | H2O + 1,2-dioctadecanoyl-sn-glycerol 3-phosphate → 1,2-Diacyl-sn-glycerol (dioctadecanoyl, n-C18:0) + Phosphate | periplasm | - | k141_49_29 | -
PLIPA1G180pp: Phospholipase A1 (phosphatidylglycerol, n-C18:0) (periplasm) | H2O + Phosphatidylglycerol (dioctadecanoyl, n-C18:0) → 2-Acyl-sn-glycero-3-phosphoglycerol (n-C18:0) + H+ + Octadecanoate (n-C18:0) | periplasm | - | k141_140_7 | -
CLPNS181pp: Cardiolipin synthase (periplasmic, n-C18:1) | 2 Phosphatidylglycerol (dioctadec-11-enoyl, n-C18:1) ⇌ Cardiolipin (tetraoctadec-11-enoyl, n-C18:1) + Glycerol | periplasm | - | k141_13_11 or k141_13_193 or k141_40_17 | -
CLPNH181pp: Cardiolipin hydrolase (periplasm, n-C18:1) | Cardiolipin (tetraoctadec-11-enoyl, n-C18:1) + H2O → H+ + 1,2-dioctadec-11-enoyl-sn-glycerol 3-phosphate + Phosphatidylglycerol (dioctadec-11-enoyl, n-C18:1) | periplasm | - | - | -
PAPA181pp: Phosphatidate phosphatase (periplasmic, n-C18:1) | H2O + 1,2-dioctadec-11-enoyl-sn-glycerol 3-phosphate → 1,2-Diacyl-sn-glycerol (dioctadec-11-enoyl, n-C18:1) + Phosphate | periplasm | - | k141_49_29 | -
PLIPA1G181pp: Phospholipase A1 (phosphatidylglycerol, n-C18:1) (periplasm) | H2O + Phosphatidylglycerol (dioctadec-11-enoyl, n-C18:1) → 2-Acyl-sn-glycero-3-phosphoglycerol (n-C18:1) + H+ + Octadecenoate (n-C18:1) | periplasm | - | k141_140_7 | -
PGPP140pp: Phosphatidylglycerol phosphate phosphatase (periplasm, n-C14:0) | H2O + Phosphatidylglycerophosphate (ditetradecanoyl, n-C14:0) → Phosphatidylglycerol (ditetradecanoyl, n-C14:0) + Phosphate | periplasm | - | k141_44_44 or k141_49_29 | -
PGPP141pp: Phosphatidylglycerol phosphate phosphatase (periplasm, n-C14:1) | H2O + Phosphatidylglycerophosphate (ditetradec-7-enoyl, n-C14:1) → Phosphatidylglycerol (ditetradec-7-enoyl, n-C14:1) + Phosphate | periplasm | - | k141_44_44 or k141_49_29 | -
PGPP160pp: Phosphatidylglycerol phosphate phosphatase (periplasm, n-C16:0) | H2O + Phosphatidylglycerophosphate (dihexadecanoyl, n-C16:0) → Phosphatidylglycerol (dihexadecanoyl, n-C16:0) + Phosphate | periplasm | 3.1.3.27 | k141_44_44 or k141_49_29 | -
PGPP161pp: Phosphatidylglycerol phosphate phosphatase (periplasm, n-C16:1) | H2O + Phosphatidylglycerophosphate (dihexadec-9-enoyl, n-C16:1) → Phosphatidylglycerol (dihexadec-9-enoyl, n-C16:1) + Phosphate | periplasm | 3.1.3.27 | k141_44_44 or k141_49_29 | -
PGPP180pp: Phosphatidylglycerol phosphate phosphatase (periplasm, n-C18:0) | H2O + Phosphatidylglycerophosphate (dioctadecanoyl, n-C18:0) → Phosphatidylglycerol (dioctadecanoyl, n-C18:0) + Phosphate | periplasm | 3.1.3.27 | k141_44_44 or k141_49_29 | -
PGPP181pp: Phosphatidylglycerol phosphate phosphatase (periplasm, n-C18:1) | H2O + Phosphatidylglycerophosphate (dioctadec-11-enoyl, n-C18:1) → Phosphatidylglycerol (dioctadec-11-enoyl, n-C18:1) + Phosphate | periplasm | 3.1.3.27 | k141_44_44 or k141_49_29 | -
PLIPA1E120pp: Phospholipase A1 (phosphatidylethanolamine, n-C12:0) (periplasm) | H2O + Phosphatidylethanolamine (didodecanoyl, n-C12:0) → 2-Acyl-sn-glycero-3-phosphoethanolamine (n-C12:0) + Dodecanoate (n-C12:0) + H+ | periplasm | - | k141_140_7 | -
PLIPA1E140pp: Phospholipase A1 (phosphatidylethanolamine, n-C14:0) (periplasm) | H2O + Phosphatidylethanolamine (ditetradecanoyl, n-C14:0) → 2-Acyl-sn-glycero-3-phosphoethanolamine (n-C14:0) + H+ + Tetradecanoate (n-C14:0) | periplasm | - | k141_140_7 | -
PLIPA1E141pp: Phospholipase A1 (phosphatidylethanolamine, n-C14:1) (periplasm) | H2O + Phosphatidylethanolamine (ditetradec-7-enoyl, n-C14:1) → 2-Acyl-sn-glycero-3-phosphoethanolamine (n-C14:1) + H+ + Tetradecenoate (n-C14:1) | periplasm | - | k141_140_7 | -
PLIPA1E160pp: Phospholipase A1 (phosphatidylethanolamine, n-C16:0) (periplasm) | H2O + Phosphatidylethanolamine (dihexadecanoyl, n-C16:0) → 2-Acyl-sn-glycero-3-phosphoethanolamine (n-C16:0) + H+ + Hexadecanoate (n-C16:0) | periplasm | 3.1.1.32 | k141_140_7 | -
PLIPA1E161pp: Phospholipase A1 (phosphatidylethanolamine, n-C16:1) (periplasm) | H2O + Phosphatidylethanolamine (dihexadec-9enoyl, n-C16:1) → 2-Acyl-sn-glycero-3-phosphoethanolamine (n-C16:1) + H+ + Hexadecenoate (n-C16:1) | periplasm | - | k141_140_7 | -
PLIPA1E180pp: Phospholipase A1 (phosphatidylethanolamine, n-C18:0) (periplasm) | H2O + Phosphatidylethanolamine (dioctadecanoyl, n-C18:0) → 2-Acyl-sn-glycero-3-phosphoethanolamine (n-C18:0) + H+ + Octadecanoate (n-C18:0) | periplasm | 3.1.1.32 | k141_140_7 | -
PLIPA1E181pp: Phospholipase A1 (phosphatidylethanolamine, n-C18:1) (periplasm) | H2O + Phosphatidylethanolamine (dioctadec-11-enoyl, n-C18:1) → 2-Acyl-sn-glycero-3-phosphoethanolamine (n-C18:1) + H+ + Octadecenoate (n-C18:1) | periplasm | - | k141_140_7 | -
PLIPA2E120pp: Phospholipase A2 (phosphatidylethanolamine, n-C12:0) (periplasm) | H2O + Phosphatidylethanolamine (didodecanoyl, n-C12:0) → 1-Acyl-sn-glycero-3-phosphoethanolamine (n-C12:0) + Dodecanoate (n-C12:0) + H+ | periplasm | - | k141_140_7 | -
LPLIPAL1E120pp: Lysophospholipase L1 (2-acylglycerophosphoethanolamine, n-C12:0) (periplasm) | 1-Acyl-sn-glycero-3-phosphoethanolamine (n-C12:0) + H2O → Dodecanoate (n-C12:0) + Sn-Glycero-3-phosphoethanolamine + H+ | periplasm | - | k141_44_119 | -
GPDDA2pp: Glycerophosphodiester phosphodiesterase (Glycerophosphoethanolamine) | Sn-Glycero-3-phosphoethanolamine + H2O → Ethanolamine + Glycerol 3-phosphate + H+ | periplasm | 3.1.4.2, 3.1.4.46 | k141_114_36 | -
PLIPA2E141pp: Phospholipase A2 (phosphatidylethanolamine, n-C14:1) (periplasm) | H2O + Phosphatidylethanolamine (ditetradec-7-enoyl, n-C14:1) → 1-Acyl-sn-glycero-3-phosphoethanolamine (n-C14:1) + H+ + Tetradecenoate (n-C14:1) | periplasm | - | k141_140_7 | -
LPLIPAL1E141pp: Lysophospholipase L1 (2-acylglycerophosphoethanolamine, n-C14:1) (periplasm) | 1-Acyl-sn-glycero-3-phosphoethanolamine (n-C14:1) + H2O → Sn-Glycero-3-phosphoethanolamine + H+ + Tetradecenoate (n-C14:1) | periplasm | - | k141_44_119 | -
PLIPA2E161pp: Phospholipase A2 (phosphatidylethanolamine, n-C16:1) (periplasm) | H2O + Phosphatidylethanolamine (dihexadec-9enoyl, n-C16:1) → 1-Acyl-sn-glycero-3-phosphoethanolamine (n-C16:1) + H+ + Hexadecenoate (n-C16:1) | periplasm | - | k141_140_7 | -
LPLIPAL1E161pp: Lysophospholipase L1 (2-acylglycerophosphoethanolamine, n-C16:1) (periplasm) | 1-Acyl-sn-glycero-3-phosphoethanolamine (n-C16:1) + H2O → Sn-Glycero-3-phosphoethanolamine + H+ + Hexadecenoate (n-C16:1) | periplasm | - | k141_44_119 | -
CDAPPA140: CDP-Diacylglycerol pyrophostatase (n-C14:0) | CDP-1,2-ditetradecanoylglycerol + H2O → CMP + 2 H+ + 1,2-ditetradecanoyl-sn-glycerol 3-phosphate | cytosol | 3.6.1.26 | k141_147_50 | -
DASYN140: CDP-diacylglycerol synthetase (n-C14:0) | CTP + H+ + 1,2-ditetradecanoyl-sn-glycerol 3-phosphate → CDP-1,2-ditetradecanoylglycerol + Diphosphate | cytosol | 2.7.7.41 | k141_227_27 or k141_85_39 | -
PAPA140: Phosphatidate phosphatase (n-C14:0) | H2O + 1,2-ditetradecanoyl-sn-glycerol 3-phosphate → 1,2-Diacyl-sn-glycerol (ditetradecanoyl, n-C14:0) + Phosphate | cytosol | - | k141_49_29 | -
DAGK140: Diacylglycerol kinase (n-C14:0) | 1,2-Diacyl-sn-glycerol (ditetradecanoyl, n-C14:0) + ATP → ADP + H+ + 1,2-ditetradecanoyl-sn-glycerol 3-phosphate | cytosol | - | k141_168_35 | -
CDAPPA160: CDP-Diacylglycerol pyrophostatase (n-C16:0) | CDP-1,2-dihexadecanoylglycerol + H2O → CMP + 2 H+ + 1,2-dihexadecanoyl-sn-glycerol 3-phosphate | cytosol | 3.6.1.26 | k141_147_50 | -
DASYN160: CDP-diacylglycerol synthetase (n-C16:0) | CTP + H+ + 1,2-dihexadecanoyl-sn-glycerol 3-phosphate → CDP-1,2-dihexadecanoylglycerol + Diphosphate | cytosol | 2.7.7.41 | k141_227_27 or k141_85_39 | -
PAPA160: Phosphatidate phosphatase (n-C16:0) | H2O + 1,2-dihexadecanoyl-sn-glycerol 3-phosphate → 1,2-Diacyl-sn-glycerol (dihexadecanoyl, n-C16:0) + Phosphate | cytosol | 3.1.3.4 | k141_49_29 | -
DAGK160: Diacylglycerol kinase (n-C16:0) | 1,2-Diacyl-sn-glycerol (dihexadecanoyl, n-C16:0) + ATP → ADP + H+ + 1,2-dihexadecanoyl-sn-glycerol 3-phosphate | cytosol | 2.7.1.107 | k141_168_35 or k141_233_79 | -
CDAPPA180: CDP-Diacylglycerol pyrophostatase (n-C18:0) | CDP-1,2-dioctadecanoylglycerol + H2O → CMP + 2 H+ + 1,2-dioctadecanoyl-sn-glycerol 3-phosphate | cytosol | 3.6.1.26 | k141_147_50 | -
DASYN180: CDP-diacylglycerol synthetase (n-C18:0) | CTP + H+ + 1,2-dioctadecanoyl-sn-glycerol 3-phosphate → CDP-1,2-dioctadecanoylglycerol + Diphosphate | cytosol | 2.7.7.41 | k141_227_27 or k141_85_39 | -
PAPA180: Phosphatidate phosphatase (n-C18:0) | H2O + 1,2-dioctadecanoyl-sn-glycerol 3-phosphate → 1,2-Diacyl-sn-glycerol (dioctadecanoyl, n-C18:0) + Phosphate | cytosol | - | k141_49_29 | -
DAGK180: Diacylglycerol kinase (n-C18:0) | 1,2-Diacyl-sn-glycerol (dioctadecanoyl, n-C18:0) + ATP → ADP + H+ + 1,2-dioctadecanoyl-sn-glycerol 3-phosphate | cytosol | - | k141_168_35 | -
CDAPPA181: CDP-Diacylglycerol pyrophostatase (n-C18:1) | CDP-1,2-dioctadec-11-enoylglycerol + H2O → CMP + 2 H+ + 1,2-dioctadec-11-enoyl-sn-glycerol 3-phosphate | cytosol | 3.6.1.26 | k141_147_50 | -
DASYN181: CDP-diacylglycerol synthetase (n-C18:1) | CTP + H+ + 1,2-dioctadec-11-enoyl-sn-glycerol 3-phosphate → CDP-1,2-dioctadec-11-enoylglycerol + Diphosphate | cytosol | 2.7.7.41 | k141_227_27 or k141_85_39 | -
PAPA181: Phosphatidate phosphatase (n-C18:1) | H2O + 1,2-dioctadec-11-enoyl-sn-glycerol 3-phosphate → 1,2-Diacyl-sn-glycerol (dioctadec-11-enoyl, n-C18:1) + Phosphate | cytosol | - | k141_49_29 | -
DAGK181: Diacylglycerol kinase (n-C18:1) | 1,2-Diacyl-sn-glycerol (dioctadec-11-enoyl, n-C18:1) + ATP → ADP + H+ + 1,2-dioctadec-11-enoyl-sn-glycerol 3-phosphate | cytosol | - | k141_168_35 | -